Mannan Metabolism in an organism or community that the file does not name
Subsystem of SRR9275121.asm1 (Gibbons-Lab/2021_microbiome_course_data), a genome-scale metabolic model of an organism or community that the file does not name. It holds 3 reactions and 1 gene.
The model file names no subsystems; reactions are grouped by the subsystem or pathway that their identifiers have in BiGG, VMH, KEGG or MetaCyc, so a group may be only a fragment of its pathway.

1. Hydrolysis of galactomannan (GALMAN4)
   Galactomannan(n=4 repeat units mannose, alpha-1,4 man) + 3 H2O → D-Galactose + 3 D-Mannose  (cytosol)
   Genes: k141_43_8

2. Hydrolysis of galactomannan (GALMAN6)
   Galactomannan(n=6 repeat units mannose, alpha-1,4 man) + 5 H2O → 2 D-Galactose + 4 D-Mannose  (cytosol)
   Genes: k141_43_8

3. Mannase (MANA1)
   H2O + Mannobiose (beta-1,4) → 2 D-Mannose  (cytosol)